Inositol phosphate metabolism in Francisella tularensis subsp. novicida PA10-7858
Subsystem of 1386968.3 (emmamglass/PATHGENN), a genome-scale metabolic model of Francisella tularensis subsp. novicida PA10-7858. It holds 3 reactions and 2 genes.
The model file names no subsystems; reactions are grouped by the subsystem or pathway that their identifiers have in BiGG, VMH, KEGG or MetaCyc, so a group may be only a fragment of its pathway.
Gene identifiers with a prefix, such as ftu:FTT_1382, appear to be sequence matches in KEGG and can belong to other species.

reaction | equation | compartment | EC | gene rule | PMID
rxn30897_c: 1D-myo-Inositol 1-phosphate phosphohydrolase | Inositol 1-phosphate + H2O → L-Inositol + Phosphate | cytosol | 3.1.3.25 | ftu:FTT_1382 | -
rxn28169_c: 1D-myo-Inositol 4-phosphate phosphohydrolase | Inositol 4-phosphate + H2O → Phosphate + L-Inositol | cytosol | 3.1.3.25 | ftu:FTT_1382 | -
rxn28543_c: Myo-Inositol-Hexaphosphate 3-Phosphohydrolase | Phytate + H2O ⇌ Inositol 1,2,4,5,6-pentakisphosphate + Phosphate | cytosol | 3.1.3.62, 3.1.3.8 | hao:PCC7418_2684 | -

Genes: ftu:FTT_1382, hao:PCC7418_2684